796_or_mb1_mdr_rdr_dp_mb2_lib_bz_fix (JorgeAEP/JorgeEspejel_MasterThesis): Heavy Metal Tolerance
Organism: an organism or community that the file does not name
5 reactions and 4 genes.
The model file names no subsystems; reactions are grouped by the subsystem or pathway that their identifiers have in BiGG, VMH, KEGG or MetaCyc, so a group may be only a fragment of its pathway.

1. Cadmium  Cd2  transport out via proton antiport  cytosolexternal (CD2t5)
   Cadmium [cytosol] + H+ [periplasm] => Cadmium [extracellular space] + H+ [cytosol]
   Genes: CPMLCC_00966 and CPMLCC_00967 and CPMLCC_00968

2. Cadmium  Cd2  transport out via proton antiport  periplasmexternal (CD2t6)
   Cadmium [periplasm] + H+ [periplasm] => Cadmium [extracellular space] + H+ [cytosol]
   Genes: CPMLCC_00966 and CPMLCC_00967 and CPMLCC_00968

3. Copper  Cu2  transport out via proton antiport  periplasm (CU2t4pp)
   Copper [cytosol] + H+ [periplasm] + Potassium [periplasm] => Copper [periplasm] + H+ [cytosol] + Potassium [cytosol]
   Genes: CPMLCC_03058

4. Zinc  Zn2  transport out via proton antiport  cytosolexternal (ZN2t5)
   H+ [periplasm] + Zinc [cytosol] => H+ [cytosol] + Zinc [extracellular space]
   Genes: CPMLCC_00966 and CPMLCC_00967 and CPMLCC_00968

5. Zinc  Zn2  transport out via proton antiport  periplasmexternal (ZN2t6)
   H+ [periplasm] + Zinc [periplasm] => H+ [cytosol] + Zinc [extracellular space]
   Genes: CPMLCC_00966 and CPMLCC_00967 and CPMLCC_00968